KBase model GCF_000259275.1: Purine metabolism
Organism: Helicobacter cetorum MIT 99-5656
37 reactions and 21 genes.
The model file names no subsystems; reactions are grouped by the subsystem or pathway that their identifiers have in BiGG, VMH, KEGG or MetaCyc, so a group may be only a fragment of its pathway.

reaction | equation | compartment | EC | gene rule | PMID
inosine:phosphate alpha-D-ribosyltransferase | Phosphate + Inosine ⇌ HYXN + Ribose 1-phosphate | cytosol | 2.4.2.1, 2.4.2.15 | HCD_RS02790 | -
Deoxyinosine:orthophosphate ribosyltransferase | Phosphate + Deoxyinosine ⇌ HYXN + deoxyribose-1-phosphate | cytosol | 2.4.2.1, 2.4.2.4 | HCD_RS02790 | -
Deoxyadenosine:orthophosphate ribosyltransferase | Phosphate + Deoxyadenosine ⇌ Adenine + deoxyribose-1-phosphate | cytosol | 2.4.2.1 | HCD_RS02790 | -
AMP:diphosphate phospho-D-ribosyltransferase | PRPP + Adenine → PPi + AMP + H+ | cytosol | 2.4.2.7, 2.4.2.8 | HCD_RS01395 | -
Adenosine:phosphate alpha-D-ribosyltransferase | Phosphate + Adenosine ⇌ Adenine + Ribose 1-phosphate | cytosol | 2.4.2.1 | HCD_RS02790 | -
guanosine:phosphate alpha-D-ribosyltransferase | Phosphate + Guanosine ⇌ Guanine + Ribose 1-phosphate | cytosol | 2.4.2.1, 2.4.2.15 | HCD_RS02790 | -
GMP:diphosphate 5-phospho-alpha-D-ribosyltransferase | PRPP + Guanine → PPi + H+ + GMP | cytosol | 2.4.2.22, 2.4.2.7, 2.4.2.8 | HCD_RS06820 | -
ATP:GMP phosphotransferase | ATP + H+ + GMP ⇌ ADP + GDP | cytosol | 2.7.4.8 | HCD_RS02200 | -
Deoxyguanosine:orthophosphate ribosyltransferase | Phosphate + Deoxyguanosine ⇌ Guanine + deoxyribose-1-phosphate | cytosol | 2.4.2.1, 2.4.2.4 | HCD_RS02790 | -
Xanthosine:orthophosphate ribosyltransferase | Phosphate + Xanthosine ⇌ XAN + Ribose 1-phosphate | cytosol | 2.4.2.-, 2.4.2.1 | HCD_RS02790 | -
XMP:pyrophosphate phosphoribosyltransferase | PRPP + XAN → PPi + H+ + XMP | cytosol | 2.4.2.22, 2.4.2.8 | HCD_RS06820 | -
IMP:NAD+ oxidoreductase | H2O + NAD + IMP ⇌ NADH + H+ + XMP | cytosol | 1.1.1.205 | HCD_RS01595 | -
Xanthosine-5'-phosphate:ammonia ligase (AMP-forming) | ATP + NH3 + XMP → PPi + AMP + 3 H+ + GMP | cytosol | 6.3.4.1, 6.3.5.2 | - | -
guanosine-3',5'-bis(diphosphate) 3'-diphosphohydrolase | H2O + Guanosine 3',5'-bis(diphosphate) → PPi + GDP | cytosol | 3.1.7.2 | HCD_RS07015 | -
ATP:AMP phosphotransferase | ATP + AMP + H+ ⇌ 2 ADP | cytosol | 2.7.4.3 | HCD_RS05380 | -
rxn04457 | 5-Hydroxy-2-oxo-4-ureido-2,5-dihydro-1H-imidazole-5-carboxylate → CO2 + (R)-Allantoin | cytosol | - | - | -
ATP:GDP phosphotransferase | ATP + GDP ⇌ ADP + GTP | cytosol | 2.7.4.6 | HCD_RS00285 | -
ATP:(d)GMP phosphotransferase | ATP + H+ + dGMP ⇌ ADP + dGDP | cytosol | 2.7.4.12, 2.7.4.8 | HCD_RS02200 | -
ATP:dGDP phosphotransferase | ATP + dGDP ⇌ ADP + dGTP | cytosol | 2.7.4.6 | HCD_RS00285 | -
ATP:IDP phosphotransferase | ATP + IDP ⇌ ADP + ITP | cytosol | 2.7.4.6 | HCD_RS00285 | -
2'-Deoxyadenosine 5'-diphosphate:oxidized-thioredoxin 2'-oxidoreductase | ADP + trdrd → H2O + dADP + trdox | cytosol | 1.17.4.1 | HCD_RS02555 or HCD_RS05240 | -
ATP:dAMP phosphotransferase | ATP + H+ + dAMP ⇌ ADP + dADP | cytosol | 2.7.4.11, 2.7.4.3 | HCD_RS05380 | -
ATP:dADP phosphotransferase | ATP + dADP ⇌ ADP + dATP | cytosol | 2.7.4.6 | HCD_RS00285 | -
ATP:GTP 3'-diphosphotransferase | ATP + GTP ⇌ AMP + 2 H+ + Guanosine 5'-triphosphate,3'-diphosphate | cytosol | 2.7.6.5 | HCD_RS07015 | -
Urea amidohydrolase | H2O + 2 H+ + Urea ⇌ CO2 + 2 NH3 | cytosol | 3.5.1.5 | (HCD_RS03655 and HCD_RS02750 and HCD_RS03660 and HCD_RS02745) or (HCD_RS03670 and HCD_RS03675 and HCD_RS03680 and HCD_RS03685) | -
2'-Deoxyguanosine 5'-diphosphate:oxidized-thioredoxin 2'-oxidoreductase | GDP + trdrd → H2O + dGDP + trdox | cytosol | 1.17.4.1 | HCD_RS02555 or HCD_RS05240 | -
Ribose-5-phosphate:ammonia ligase (ADP-forming) | ATP + NH3 + ribose-5-phosphate → ADP + Phosphate + H+ + 5-Phosphoribosylamine | cytosol | 6.3.4.7 | - | -
5-Phospho-D-ribosylamine:glycine ligase (ADP-forming) | ATP + Glycine + 5-Phosphoribosylamine → ADP + Phosphate + H+ + GAR | cytosol | 6.3.4.13 | HCD_RS03035 | -
10-Formyltetrahydrofolate:5'-phosphoribosylglycinamide formyltransferase | 10-Formyltetrahydrofolate + GAR → H+ + Tetrahydrofolate + N-Formyl-GAR | cytosol | 2.1.2.2 | - | -
5'-Phosphoribosylformylglycinamide:L-glutamine amido-ligase (ADP-forming) | H2O + ATP + L-Glutamine + N-Formyl-GAR → ADP + Phosphate + L-Glutamate + H+ + 5'-Phosphoribosylformylglycinamidine | cytosol | 6.3.5.3 | - | -
2-(Formamido)-N1-(5-phosphoribosyl)acetamidine cyclo-ligase (ADP-forming) | ATP + 5'-Phosphoribosylformylglycinamidine → ADP + Phosphate + H+ + AIR | cytosol | 6.3.3.1 | - | -
1-(5-Phosphoribosyl)-5-amino-4-carboxyimidazole:L-aspartate ligase (ADP-forming) | ATP + L-Aspartate + 5'-Phosphoribosyl-4-carboxy-5-aminoimidazole → ADP + Phosphate + H+ + SAICAR | cytosol | 6.3.2.6 | - | -
1-(5'-Phosphoribosyl)-5-amino-4-(N-succinocarboxamide)-imidazole AMP-lyase | SAICAR ⇌ H+ + Fumarate + AICAR | cytosol | 4.3.2.2 | HCD_RS08025 | -
N6-(1,2-dicarboxyethyl)AMP AMP-lyase (fumarate-forming) | Adenylosuccinate ⇌ AMP + Fumarate | cytosol | 4.3.2.2 | HCD_RS08025 | -
10-Formyltetrahydrofolate:5'-phosphoribosyl-5-amino-4-imidazolecarboxamide formyltransferase | 10-Formyltetrahydrofolate + AICAR → Tetrahydrofolate + FAICAR | cytosol | 2.1.2.3 | - | -
IMP 1,2-hydrolase (decyclizing) | FAICAR → H2O + IMP | cytosol | 2.1.2.3, 3.5.4.10 | - | -
IMP:L-aspartate ligase (GDP-forming) | GTP + L-Aspartate + IMP → Phosphate + GDP + 2 H+ + Adenylosuccinate | cytosol | 6.3.4.4 | HCD_RS02590 | -